# Degradation of aromatic compounds - Nitrospira sp. KM1
KEGG pathway nif01220
Organism: Nitrospira sp. KM1 (Prokaryotes > Bacteria > Nitrospirota > Nitrospira)
The steps and any description are KEGG's general ones. This genome's genes are matched to them by orthology.
Only part of this genome's gene assignments is listed here.
Class: Pathway map

Reactions:
- Catechol => 2-Hydroxymuconate semialdehyde. Catechol + Oxygen <=> 2-Hydroxymuconate semialdehyde (R00816, EC 1.13.11.2). Catalysed by catechol 2,3-dioxygenase: W02_24010.
- 2-Hydroxymuconate <=> gamma-Oxalocrotonate (R03966, EC 5.3.2.6). Catalysed by 4-oxalocrotonate tautomerase: W02_09390.
- 4-Methylcatechol => 2-Hydroxy-5-methyl-cis,cis-muconic semialdehyde. 4-Methylcatechol + Oxygen <=> 2-Hydroxy-5-methyl-cis,cis-muconic semialdehyde (R05295, EC 1.13.11.2). Catalysed by catechol 2,3-dioxygenase: W02_24010.
- 2-Hydroxy-5-methyl-cis,cis-muconate <=> 2-Oxo-5-methyl-cis-muconate (R05389, EC 5.3.2.6). Catalysed by 4-oxalocrotonate tautomerase: W02_09390.
- 2,3-Dihydroxytoluene => 2-Hydroxy-6-keto-2,4-heptadienoate. 2,3-Dihydroxytoluene + Oxygen <=> 2-Hydroxy-6-keto-2,4-heptadienoate (R04089, EC 1.13.11.2). Catalysed by catechol 2,3-dioxygenase: W02_24010.
- epsilon-Caprolactone => 6-Hydroxyhexanoic acid. epsilon-Caprolactone + H2O <=> 6-Hydroxyhexanoic acid (R03751, EC 3.1.1.17). Catalysed by gluconolactonase: W02_17420.
- 3-Vinylcatechol => 2-Hydroxy-6-oxoocta-2,4,7-trienoate. 3-Vinylcatechol + Oxygen <=> 2-Hydroxy-6-oxoocta-2,4,7-trienoate (R05404, EC 1.13.11.2). Catalysed by catechol 2,3-dioxygenase: W02_24010.
- 1-Hydroxymethylnaphthalene => 1-Naphthaldehyde. 1-Hydroxymethylnaphthalene + NAD+ <=> 1-Naphthaldehyde + NADH + H+ (R06917, EC 1.1.1.1). Catalysed by alcohol dehydrogenase, propanol-preferring: adh (W02_22020).
- (2-Naphthyl)methanol => 2-Naphthaldehyde. (2-Naphthyl)methanol + NAD+ <=> 2-Naphthaldehyde + NADH + H+ (R06927, EC 1.1.1.1). Catalysed by alcohol dehydrogenase, propanol-preferring: adh.
